Model Exported from COBRA Toolbox (emilpaulitz/PCM): MetaCyc:glycolysis I (from glucose 6-phosphate)
Organism: an organism or community that the file does not name
30 reactions and 18 genes.

reaction | equation | compartment | EC | gene rule | PMID
PyrK_h_EXP_1: Pyr kinase | Adenosine 5-diphosphate + Phosphoenolpyruvate + H+, proton + 0.00453322 prot_G00325 + 0.00474052 prot_G00918 -> Adenosine 5-triphosphate + Pyruvate | chloroplast | 2.7.1.40 | ATBur_0_1G38820 and ATBur_0_3G32200 | -
R00199: ATP:pyruvate,water phosphotransferase | H2O, water + Adenosine 5-triphosphate + Pyruvate + 0.44804 prot_standard -> Adenosine 5-monophosphate + Orthophosphate + Phosphoenolpyruvate + 2 H+, proton | chloroplast | 2.7.9.2 | - | -
PyrK_h_EXP_2: Pyr kinase | Adenosine 5-diphosphate + Phosphoenolpyruvate + H+, proton + 0.00474052 prot_G00918 + 0.00459929 prot_G01517 -> Adenosine 5-triphosphate + Pyruvate | chloroplast | 2.7.1.40 | ATBur_0_3G32200 and ATBur_0_5G51800 | -
R00756_EXP_1: ATP:D-fructose-6-phosphate 1-phosphotransferase | Adenosine 5-triphosphate + H+, proton + D-Fructose 6-phosphate + 0.226403 prot_G00442 -> Adenosine 5-diphosphate + Fructose 1,6-bisphosphate | chloroplast | 2.7.1.11 | ATBur_0_2G22030 | -
R01512_REV_EXP_1: ATP:3-phospho-D-glycerate 1-phosphotransferase (reversible) | Adenosine 5-diphosphate + 3-Phospho-D-glyceroyl phosphate + 0.00435667 prot_G00139 -> Adenosine 5-triphosphate + 3-Phosphoglycerate | chloroplast | 2.7.2.3 | ATBur_0_1G51190 | -
R00756_EXP_2: ATP:D-fructose-6-phosphate 1-phosphotransferase | Adenosine 5-triphosphate + H+, proton + D-Fructose 6-phosphate + 0.226306 prot_G01406 -> Adenosine 5-diphosphate + Fructose 1,6-bisphosphate | chloroplast | 2.7.1.11 | ATBur_0_5G60320 | -
R01512_REV_EXP_2: ATP:3-phospho-D-glycerate 1-phosphotransferase (reversible) | Adenosine 5-diphosphate + 3-Phospho-D-glyceroyl phosphate + 0.00436922 prot_G00693 -> Adenosine 5-triphosphate + 3-Phosphoglycerate | chloroplast | 2.7.2.3 | ATBur_0_3G21650 | -
R01512_EXP_1: ATP:3-phospho-D-glycerate 1-phosphotransferase | Adenosine 5-triphosphate + 3-Phosphoglycerate + 0.135432 prot_G00139 -> Adenosine 5-diphosphate + 3-Phospho-D-glyceroyl phosphate | chloroplast | 2.7.2.3 | ATBur_0_1G51190 | -
R01061_REV_EXP_1: D-glyceraldehyde-3-phosphate:NAD+ oxidoreductase (phosphorylating) (reversible) | NADH + H+, proton + 3-Phospho-D-glyceroyl phosphate + 0.140667 prot_G00108 -> Orthophosphate + Glyceraldehyde 3-phosphate + NAD+ | chloroplast | 1.2.1.12, 1.2.1.59 | ATBur_0_1G24940 | -
R01015: D-glyceraldehyde-3-phosphate aldose-ketose-isomerase | Glyceraldehyde 3-phosphate + 0.00227297 prot_G00595 -> glycerone phosphate | chloroplast | 5.3.1.1 | ATBur_0_2G20880 | -
R01015_REV: D-glyceraldehyde-3-phosphate aldose-ketose-isomerase (reversible) | glycerone phosphate + 0.00709671 prot_G00595 -> Glyceraldehyde 3-phosphate | chloroplast | 5.3.1.1 | ATBur_0_2G20880 | -
R01061_EXP_1: D-glyceraldehyde-3-phosphate:NAD+ oxidoreductase (phosphorylating) | Orthophosphate + Glyceraldehyde 3-phosphate + NAD+ + 0.0862292 prot_G00108 -> NADH + H+, proton + 3-Phospho-D-glyceroyl phosphate | chloroplast | 1.2.1.12, 1.2.1.59 | ATBur_0_1G24940 | -
R01061_REV_EXP_2: D-glyceraldehyde-3-phosphate:NAD+ oxidoreductase (phosphorylating) (reversible) | NADH + H+, proton + 3-Phospho-D-glyceroyl phosphate + 0.140475 prot_G00114 -> Orthophosphate + Glyceraldehyde 3-phosphate + NAD+ | chloroplast | 1.2.1.12, 1.2.1.59 | ATBur_0_1G71390 | -
R01061_EXP_2: D-glyceraldehyde-3-phosphate:NAD+ oxidoreductase (phosphorylating) | Orthophosphate + Glyceraldehyde 3-phosphate + NAD+ + 0.0861111 prot_G00114 -> NADH + H+, proton + 3-Phospho-D-glyceroyl phosphate | chloroplast | 1.2.1.12, 1.2.1.59 | ATBur_0_1G71390 | -
R01068_REV_EXP_1: D-fructose-1,6-bisphosphate D-glyceraldehyde-3-phosphate-lyase (glycerone-phosphate-forming) (reversible) | 4 H+, proton + glycerone phosphate + Glyceraldehyde 3-phosphate + 1.22417 prot_G00627 -> Fructose 1,6-bisphosphate | chloroplast | 4.1.2.13 | ATBur_0_2G10110 | -
R00762: D-Fructose-1,6-bisphosphate 1-phosphohydrolase | H2O, water + Fructose 1,6-bisphosphate + 4.18033 prot_G00668 -> Orthophosphate + 2 H+, proton + D-Fructose 6-phosphate | chloroplast | 3.1.3.11 | ATBur_0_3G49330 | -
R01068_REV_EXP_2: D-fructose-1,6-bisphosphate D-glyceraldehyde-3-phosphate-lyase (glycerone-phosphate-forming) (reversible) | 4 H+, proton + glycerone phosphate + Glyceraldehyde 3-phosphate + 1.24014 prot_G00420 -> Fructose 1,6-bisphosphate | chloroplast | 4.1.2.13 | ATBur_0_2G21050 | -
R01068_EXP_1: D-fructose-1,6-bisphosphate D-glyceraldehyde-3-phosphate-lyase (glycerone-phosphate-forming) | Fructose 1,6-bisphosphate + 0.151835 prot_G00627 -> 4 H+, proton + glycerone phosphate + Glyceraldehyde 3-phosphate | chloroplast | 4.1.2.13 | ATBur_0_2G10110 | -
R01068_REV_EXP_3: D-fructose-1,6-bisphosphate D-glyceraldehyde-3-phosphate-lyase (glycerone-phosphate-forming) (reversible) | 4 H+, proton + glycerone phosphate + Glyceraldehyde 3-phosphate + 1.24274 prot_G01010 -> Fructose 1,6-bisphosphate | chloroplast | 4.1.2.13 | ATBur_0_4G46120 | -
R01068_EXP_2: D-fructose-1,6-bisphosphate D-glyceraldehyde-3-phosphate-lyase (glycerone-phosphate-forming) | Fructose 1,6-bisphosphate + 0.153816 prot_G00420 -> 4 H+, proton + glycerone phosphate + Glyceraldehyde 3-phosphate | chloroplast | 4.1.2.13 | ATBur_0_2G21050 | -
R01068_EXP_3: D-fructose-1,6-bisphosphate D-glyceraldehyde-3-phosphate-lyase (glycerone-phosphate-forming) | Fructose 1,6-bisphosphate + 0.154139 prot_G01010 -> 4 H+, proton + glycerone phosphate + Glyceraldehyde 3-phosphate | chloroplast | 4.1.2.13 | ATBur_0_4G46120 | -
R02740_REV: alpha-D-Glucose 6-phosphate ketol-isomerase (reversible) | D-Fructose 6-phosphate + 0.0239154 prot_G01130 -> alpha-D-Glucose 6-phosphate | chloroplast | 5.3.1.9 | ATBur_0_4G31710 | -
R02740: alpha-D-Glucose 6-phosphate ketol-isomerase | alpha-D-Glucose 6-phosphate + 0.00466817 prot_G01130 -> D-Fructose 6-phosphate | chloroplast | 5.3.1.9 | ATBur_0_4G31710 | -
R01512_EXP_2: ATP:3-phospho-D-glycerate 1-phosphotransferase | Adenosine 5-triphosphate + 3-Phosphoglycerate + 0.135823 prot_G00693 -> Adenosine 5-diphosphate + 3-Phospho-D-glyceroyl phosphate | chloroplast | 2.7.2.3 | ATBur_0_3G21650 | -
R01518_REV_EXP_1: D-phosphoglycerate 2,3-phosphomutase (reversible) | 3-Phosphoglycerate + 0.0163716 prot_G00174 -> 2-Phosphoglycerate | chloroplast | 5.4.2.11, 5.4.2.12 | ATBur_0_1G30440 | -
R00658: 2-phospho-D-glycerate hydro-lyase (phosphoenolpyruvate-forming) | 2-Phosphoglycerate + 0.0517645 prot_G00348 -> H2O, water + Phosphoenolpyruvate | chloroplast | 4.2.1.11 | ATBur_0_1G66150 | -
R00658_REV: 2-phospho-D-glycerate hydro-lyase (phosphoenolpyruvate-forming) (reversible) | H2O, water + Phosphoenolpyruvate + 0.349452 prot_G00348 -> 2-Phosphoglycerate | chloroplast | 4.2.1.11 | ATBur_0_1G66150 | -
R01518_EXP_1: D-phosphoglycerate 2,3-phosphomutase | 2-Phosphoglycerate + 0.00271155 prot_G00174 -> 3-Phosphoglycerate | chloroplast | 5.4.2.11, 5.4.2.12 | ATBur_0_1G30440 | -
R01518_REV_EXP_2: D-phosphoglycerate 2,3-phosphomutase (reversible) | 3-Phosphoglycerate + 0.016358 prot_G00054 -> 2-Phosphoglycerate | chloroplast | 5.4.2.11, 5.4.2.12 | ATBur_0_1G69980 | -
R01518_EXP_2: D-phosphoglycerate 2,3-phosphomutase | 2-Phosphoglycerate + 0.00270929 prot_G00054 -> 3-Phosphoglycerate | chloroplast | 5.4.2.11, 5.4.2.12 | ATBur_0_1G69980 | -